A KEGG organism pathway
Organism: Treponema pallidum subsp. pertenue Gauthier (Prokaryotes > Bacteria > Spirochaetota > Treponema)
Genes are placed on KEGG's reference pathway by orthology. The organism may not use every step.

## Reactions
Hexadecanoic acid => Palmitoyl-CoA. ATP + Hexadecanoic acid + CoA <=> AMP + Palmitoyl-CoA + Diphosphate (R01280, EC 6.2.1.3). Catalysed by long-chain-fatty-acid---CoA ligase: fadD1 (TPEGAU_0145).
Long-chain fatty acid => Long-chain acyl-CoA. ATP + Long-chain fatty acid + CoA <=> AMP + Diphosphate + Long-chain acyl-CoA (R00390, EC 6.2.1.3). Catalysed by long-chain-fatty-acid---CoA ligase: fadD1.

## Other genes on the map
acpP (TPEGAU_0808): acyl carrier protein [K02078]

The pathway described above: Fatty acid biosynthesis - Treponema pallidum subsp. pertenue Gauthier
KEGG pathway tpg00061
Class: Metabolism > Lipid metabolism

## Modules complete in this genome
beta-Oxidation, acyl-CoA synthesis (M00086)
